Pathway: Arginine and proline metabolism - Pseudomonas oryzihabitans USDA-ARS-USMARC-56511
KEGG pathway por00330
Organism: Pseudomonas oryzihabitans USDA-ARS-USMARC-56511 (Prokaryotes > Bacteria > other Gammaproteobacteria > Pseudomonas)
Derived from the reference map by orthology, which does not show that the pathway is active here.
Class: Metabolism > Amino acid metabolism

Arginine succinyltransferase pathway, arginine => glutamate (module M00879, complete in this genome)
1) L-Arginine => N2-Succinyl-L-arginine. Succinyl-CoA + L-Arginine <=> CoA + N2-Succinyl-L-arginine (R00832, EC 2.3.1.109). Catalysed by arginine N-succinyltransferase: APT59_07520, APT59_07525.
2) N2-Succinyl-L-arginine => N2-Succinyl-L-ornithine. N2-Succinyl-L-arginine + 2 H2O <=> N2-Succinyl-L-ornithine + CO2 + 2 Ammonia (R04189, EC 3.5.3.23). Catalysed by succinylarginine dihydrolase: APT59_07535.
3) N2-Succinyl-L-ornithine => N-Succinyl-L-glutamate 5-semialdehyde. N2-Succinyl-L-ornithine + 2-Oxoglutarate <=> N-Succinyl-L-glutamate 5-semialdehyde + L-Glutamate (R04217, EC 2.6.1.81). Catalysed by succinylornithine aminotransferase: argD (APT59_07515).
4) N-Succinyl-L-glutamate 5-semialdehyde => N-Succinyl-L-glutamate. N-Succinyl-L-glutamate 5-semialdehyde + NAD+ + H2O <=> N-Succinyl-L-glutamate + NADH + H+ (R05049, EC 1.2.1.71). Catalysed by succinylglutamic semialdehyde dehydrogenase: astD (APT59_07530).
5) N-Succinyl-L-glutamate => L-Glutamate. N-Succinyl-L-glutamate + H2O <=> L-Glutamate + Succinate (R00411, EC 3.5.1.96). Catalysed by succinylglutamate desuccinylase: APT59_07545.

Proline biosynthesis, glutamate => proline (module M00015, complete in this genome)
1) L-Glutamate => L-Glutamyl 5-phosphate. ATP + L-Glutamate <=> ADP + L-Glutamyl 5-phosphate (R00239, EC 2.7.2.11). Catalysed by glutamate 5-kinase: APT59_17970.
2) L-Glutamyl 5-phosphate => L-Glutamate 5-semialdehyde. L-Glutamate 5-semialdehyde + Orthophosphate + NADP+ <=> L-Glutamyl 5-phosphate + NADPH + H+ (R03313, EC 1.2.1.41). Catalysed by glutamate-5-semialdehyde dehydrogenase: APT59_05235.
3) L-Glutamate 5-semialdehyde <=> (S)-1-Pyrroline-5-carboxylate. L-Glutamate 5-semialdehyde <=> (S)-1-Pyrroline-5-carboxylate + H2O (R03314). Non-enzymatic.
4) (S)-1-Pyrroline-5-carboxylate <=> L-Proline. L-Proline + NADP+ <=> (S)-1-Pyrroline-5-carboxylate + NADPH + H+ (R01251, EC 1.5.1.2). Catalysed by pyrroline-5-carboxylate reductase: APT59_03325.

Proline degradation, proline => glutamate (module M00970, complete in this genome)
1) L-Proline => (S)-1-Pyrroline-5-carboxylate. L-Proline + Quinone <=> (S)-1-Pyrroline-5-carboxylate + Hydroquinone (R01253, EC 1.5.5.2). Catalysed by RHH-type transcriptional regulator, proline utilization regulon repressor / proline dehydrogenase / delta 1-pyrroline-5-carboxylate dehydrogenase: putA (APT59_20515).
2) (S)-1-Pyrroline-5-carboxylate <=> L-Glutamate 5-semialdehyde. L-Glutamate 5-semialdehyde <=> (S)-1-Pyrroline-5-carboxylate + H2O (R03314). Non-enzymatic.
3) L-Glutamate 5-semialdehyde => L-Glutamate. L-Glutamate 5-semialdehyde + NADP+ + H2O <=> L-Glutamate + NADPH + H+ (R13148, EC 1.2.1.88). Catalysed by RHH-type transcriptional regulator, proline utilization regulon repressor / proline dehydrogenase / delta 1-pyrroline-5-carboxylate dehydrogenase: putA.

Polyamine biosynthesis, arginine => agmatine => putrescine => spermidine (module M00133, partly present)
1) L-Arginine => Agmatine. L-Arginine <=> Agmatine + CO2 (R00566, EC 4.1.1.19). Catalysed by arginine decarboxylase: APT59_02975.
2) Agmatine => Putrescine. Reaction R01157. No gene is listed for this step.
3) New starting compound: S-Adenosyl-L-methionine => S-Adenosylmethioninamine. S-Adenosyl-L-methionine + H+ <=> S-Adenosylmethioninamine + CO2 (R00178, EC 4.1.1.50). Catalysed by S-adenosylmethionine decarboxylase: APT59_02010.
4) S-Adenosylmethioninamine + Putrescine => Spermidine. S-Adenosylmethioninamine + Putrescine <=> 5'-Methylthioadenosine + Spermidine (R01920, EC 2.5.1.16). Catalysed by spermidine synthase: APT59_14065.

GABA biosynthesis, prokaryotes, putrescine => GABA (module M00136, partly present)
1) Putrescine => gamma-L-Glutamylputrescine. Reaction R07414. No gene is listed for this step.
2) gamma-L-Glutamylputrescine => gamma-Glutamyl-gamma-aminobutyraldehyde. gamma-L-Glutamylputrescine + H2O + Oxygen <=> gamma-Glutamyl-gamma-aminobutyraldehyde + Ammonia + Hydrogen peroxide (R07415, EC 1.4.3.-). Catalysed by gamma-glutamylputrescine oxidase: APT59_01325, APT59_12890.
3) gamma-Glutamyl-gamma-aminobutyraldehyde => 4-(L-gamma-Glutamylamino)butanoate. gamma-Glutamyl-gamma-aminobutyraldehyde + NAD+ + H2O <=> 4-(L-gamma-Glutamylamino)butanoate + NADH + H+ (R07417, EC 1.2.1.99). Catalysed by 4-(gamma-glutamylamino)butanal dehydrogenase: APT59_04800. Alternatively: gamma-Glutamyl-gamma-aminobutyraldehyde + NADP+ + H2O <=> 4-(L-gamma-Glutamylamino)butanoate + NADPH + H+ (R07418, EC 1.2.1.99). Catalysed by 4-(gamma-glutamylamino)butanal dehydrogenase: APT59_04800.
4) 4-(L-gamma-Glutamylamino)butanoate => 4-Aminobutanoate. Reaction R07419. No gene is listed for this step.

GABA biosynthesis, eukaryotes, putrescine => GABA (module M00135, partly present)
1) Putrescine => N-Acetylputrescine. Reaction R01156. No gene is listed for this step.
2) N-Acetylputrescine => N4-Acetylaminobutanal. N-Acetylputrescine + H2O + Oxygen <=> N4-Acetylaminobutanal + Ammonia + Hydrogen peroxide (R04025, EC 1.4.3.4). Catalysed by monoamine oxidase: APT59_03455.
3) N4-Acetylaminobutanal => 4-Acetamidobutanoate. N4-Acetylaminobutanal + NAD+ + H2O <=> 4-Acetamidobutanoate + NADH + H+ (R05050, EC 1.2.1.3). Catalysed by aldehyde dehydrogenase (NAD+): APT59_10535, APT59_19430.
4) 4-Acetamidobutanoate => 4-Aminobutanoate. Reaction R01987. No gene is listed for this step.

Further reactions
- (S)-1-Pyrroline-5-carboxylate <=> L-Proline. L-Proline + NAD+ <=> (S)-1-Pyrroline-5-carboxylate + NADH + H+ (R01248, EC 1.5.1.2). Catalysed by pyrroline-5-carboxylate reductase: APT59_03325.
- L-Ornithine => Putrescine. L-Ornithine <=> Putrescine + CO2 (R00670, EC 4.1.1.17). Catalysed by ornithine decarboxylase: APT59_05410.
- 4-Guanidinobutanamide => 4-Guanidinobutanoate. 4-Guanidinobutanamide + H2O <=> 4-Guanidinobutanoate + Ammonia (R03180, EC 3.5.1.4). Catalysed by amidase: APT59_12865, APT59_13285.
- 4-Guanidinobutanoate <=> 4-Aminobutanoate. 4-Guanidinobutanoate + H2O <=> 4-Aminobutanoate + Urea (R01990, EC 3.5.3.7). Catalysed by guanidinobutyrase: APT59_09615.
- Octopine => L-Arginine. Octopine + H2O + Acceptor <=> L-Arginine + Pyruvate + Reduced acceptor (R12707). Catalysed by octopine oxidase subunit A: APT59_07330; octopine oxidase subunit B: APT59_07320.
- 4-Guanidinobutanal => 4-Guanidinobutanoate. 4-Guanidinobutanal + NAD+ + H2O <=> 4-Guanidinobutanoate + NADH + H+ (R03177, EC 1.2.1.54). Catalysed by 4-guanidinobutyraldehyde dehydrogenase / NAD-dependent aldehyde dehydrogenase: APT59_12895, APT59_20985.
- Agmatine => N-Carbamoylputrescine. Agmatine + H2O <=> N-Carbamoylputrescine + Ammonia (R01416, EC 3.5.3.12). Catalysed by agmatine deiminase: APT59_18090.
- 4-Aminobutyraldehyde => 4-Aminobutanoate. 4-Aminobutyraldehyde + NADP+ + H2O <=> 4-Aminobutanoate + NADPH + H+ (R01986, EC 1.2.1.3). Catalysed by aldehyde dehydrogenase (NAD+): APT59_10535, APT59_19430.
- 4-Aminobutyraldehyde => 4-Aminobutanoate. 4-Aminobutyraldehyde + NAD+ + H2O <=> 4-Aminobutanoate + NADH + H+ (R02549, EC 1.2.1.3, 1.2.1.-). Catalysed by aldehyde dehydrogenase (NAD+): APT59_10535, APT59_19430; 4-guanidinobutyraldehyde dehydrogenase / NAD-dependent aldehyde dehydrogenase: APT59_12895, APT59_20985.
- Putrescine => 4-Aminobutyraldehyde. Putrescine + Pyruvate <=> 4-Aminobutyraldehyde + L-Alanine (R08714, EC 2.6.1.113). Catalysed by putrescine---pyruvate transaminase: APT59_18070.
- L-Glutamate 5-semialdehyde => L-Glutamate. L-Glutamate 5-semialdehyde + NAD+ + H2O <=> L-Glutamate + NADH + H+ (R00245, EC 1.2.1.88). Catalysed by RHH-type transcriptional regulator, proline utilization regulon repressor / proline dehydrogenase / delta 1-pyrroline-5-carboxylate dehydrogenase: putA.
- (S)-1-Pyrroline-5-carboxylate => L-Glutamate. (S)-1-Pyrroline-5-carboxylate + NAD+ + 2 H2O <=> L-Glutamate + NADH + H+ (R00707, EC 1.2.1.88). Catalysed by RHH-type transcriptional regulator, proline utilization regulon repressor / proline dehydrogenase / delta 1-pyrroline-5-carboxylate dehydrogenase: putA.
- L-1-Pyrroline-3-hydroxy-5-carboxylate => Hydroxyproline. Hydroxyproline + NAD+ <=> L-1-Pyrroline-3-hydroxy-5-carboxylate + NADH + H+ (R03291, EC 1.5.1.2). Catalysed by pyrroline-5-carboxylate reductase: APT59_03325.
- L-1-Pyrroline-3-hydroxy-5-carboxylate => Hydroxyproline. Hydroxyproline + NADP+ <=> L-1-Pyrroline-3-hydroxy-5-carboxylate + NADPH + H+ (R03293, EC 1.5.1.2). Catalysed by pyrroline-5-carboxylate reductase: APT59_03325.
- L-4-Hydroxyglutamate semialdehyde => L-erythro-4-Hydroxyglutamate. L-erythro-4-Hydroxyglutamate + NADH + H+ <=> L-4-Hydroxyglutamate semialdehyde + NAD+ + H2O (R05051, EC 1.2.1.88). Catalysed by RHH-type transcriptional regulator, proline utilization regulon repressor / proline dehydrogenase / delta 1-pyrroline-5-carboxylate dehydrogenase: putA.
- L-erythro-4-Hydroxyglutamate => (4R)-4-Hydroxy-2-oxoglutarate. L-erythro-4-Hydroxyglutamate + 2-Oxoglutarate <=> (4R)-4-Hydroxy-2-oxoglutarate + L-Glutamate (R05052, EC 2.6.1.1). Catalysed by aspartate aminotransferase: APT59_05455.
- L-1-Pyrroline-3-hydroxy-5-carboxylate => L-erythro-4-Hydroxyglutamate. L-1-Pyrroline-3-hydroxy-5-carboxylate + NAD+ + 2 H2O <=> L-erythro-4-Hydroxyglutamate + NADH + H+ (R04444, EC 1.2.1.88). Catalysed by RHH-type transcriptional regulator, proline utilization regulon repressor / proline dehydrogenase / delta 1-pyrroline-5-carboxylate dehydrogenase: putA.
- L-1-Pyrroline-3-hydroxy-5-carboxylate => L-erythro-4-Hydroxyglutamate. L-1-Pyrroline-3-hydroxy-5-carboxylate + NADP+ + 2 H2O <=> L-erythro-4-Hydroxyglutamate + NADPH + H+ (R04445, EC 1.2.1.88). Catalysed by RHH-type transcriptional regulator, proline utilization regulon repressor / proline dehydrogenase / delta 1-pyrroline-5-carboxylate dehydrogenase: putA.
- Peptide => L-Proline. Peptide + H2O <=> L-Proline + Peptide (R00135, EC 3.4.11.5). Catalysed by proline iminopeptidase: APT59_03000.
- cis-3-Hydroxy-L-proline => 1-Pyrroline-2-carboxylate. cis-3-Hydroxy-L-proline <=> 1-Pyrroline-2-carboxylate + H2O (R11625, EC 4.2.1.171). Catalysed by cis-L-3-hydroxyproline dehydratase: APT59_02410.

Compounds on the reference map, across all species
Peptide; S-Adenosyl-L-methionine; Pyruvate; L-Glutamate; Glyoxylate; L-Arginine; L-Ornithine; Urea; Putrescine; L-Proline; Agmatine; Sarcosine; p-Coumaroyl-CoA; Creatine; Spermidine; 4-Aminobutanoate; Feruloyl-CoA; 5-Aminopentanoate; N-Carbamoylputrescine; L-Aspartate 4-semialdehyde; Nitric oxide; 4-Aminobutyraldehyde; Guanidinoacetate; Spermine; D-Proline; Creatinine; Homocarnosine; 1,3-Diaminopropane; 4-Guanidinobutanoate; N-Carbamoylsarcosine; 5-Amino-2-oxopentanoic acid; S-Adenosylmethioninamine; Hydroxyproline; L-Glutamate 5-semialdehyde; N-Acetyl-L-glutamate 5-semialdehyde; Nopaline; Phosphocreatine; N-Methylhydantoin; 4-Guanidinobutanal; N-Acetylputrescine; 4-Acetamidobutanoate; 4-Guanidinobutanamide; Phosphoguanidinoacetate; L-Glutamyl 5-phosphate; N2-Succinyl-L-arginine; Norspermidine; N2-Succinyl-L-ornithine; 1-Pyrroline-2-carboxylate; 5-Guanidino-2-oxopentanoate; (S)-1-Pyrroline-5-carboxylate; Octopine; L-1-Pyrroline-3-hydroxy-5-carboxylate; trans-3-Hydroxy-L-proline; N-Succinyl-L-glutamate; N-Succinyl-L-glutamate 5-semialdehyde; N(omega)-Hydroxyarginine; N4-Acetylaminobutanal; L-4-Hydroxyglutamate semialdehyde; L-Arginine phosphate; (4R)-4-Hydroxy-2-oxoglutarate; L-erythro-4-Hydroxyglutamate; Feruloylputrescine; gamma-L-Glutamylputrescine; gamma-Glutamyl-gamma-aminobutyraldehyde; 4-(L-gamma-Glutamylamino)butanoate; Carboxyspermidine; Carboxynorspermidine; p-Coumaroylputrescine; cis-3-Hydroxy-L-proline; N1-(3-Aminopropyl)agmatine; N1-[(S)-3-amino-3-carboxypropyl]agmatine

Modules complete in this genome
- Proline biosynthesis, glutamate => proline (M00015)
- Arginine succinyltransferase pathway, arginine => glutamate (M00879)
- Proline degradation, proline => glutamate (M00970)

Related pathways
- Citrate cycle (TCA cycle); Arginine biosynthesis; Alanine, aspartate and glutamate metabolism; Glycine, serine and threonine metabolism; Cysteine and methionine metabolism; Lysine degradation; beta-Alanine metabolism; D-Amino acid metabolism; Glutathione metabolism; Glyoxylate and dicarboxylate metabolism; Butanoate metabolism; Pantothenate and CoA biosynthesis
